A KEGG organism pathway
Organism: Streptococcus suis S735 (serotype 2) (Prokaryotes > Bacteria > Bacilli > Streptococcus)
Projected from a reference pathway through KEGG orthologs, so not all of it need apply to this organism.

## Interactions and regulation (reference wiring, genes placed by orthology)
  Oxygen activates YYK_04470 [ciaH].
  YYK_04470 [ciaH] activates YYK_04475 [ciaR] by phosphorylation.
  YYK_00240 [comR] induces expression of YYK_00080 [comX1_2]/YYK_00320 [comX1_2].
  YYK_01800 [luxS] is linked to R-THMF (relation type not given).
  YYK_01050 [plcR] induces expression of YYK_01050 [plcR].

## Genes
  YYK_01800: S-ribosylhomocysteinase [K07173; EC 4.4.1.21]
  YYK_05165: phospho-2-dehydro-3-deoxyheptonate aldolase [K01626; EC 2.5.1.54]
  YYK_05170: phospho-2-dehydro-3-deoxyheptonate aldolase [K01626; EC 2.5.1.54]
  YYK_06485: branched-chain amino acid ABC transporter substrate-binding protein [K01999]
  YYK_06480: branched chain amino acid ABC transporter permease [K01997]
  YYK_06475: branched-chain amino acid ABC transporter permease [K01998]
  YYK_06470: branched-chain amino acid ABC transporter ATP-binding protein [K01995]
  YYK_06465: branched-chain amino acid ABC transporter ATP-binding protein [K01996]
  YYK_03285: Crp family regulatory protein [K10914]
  YYK_05890: hemolysin [K11031]
  YYK_04470: sensor histidine kinase [K14982; EC 2.7.13.3]
  YYK_04475: response regulator protein [K14983]
  YYK_00240: putative DNA-binding protein [K20342]
  YYK_00080: Signal transduction histidine kinase [K12296]
  YYK_00320: competence-specific global transcription modulator [K12296]
  YYK_08625: transcriptional regulator [K20373]
  YYK_07990: putative oligopeptide-binding protein OppA precursor [K02035]
  YYK_07975: dipeptide/oligopeptide/nickel ABC transporter permease [K02033]
  YYK_07970: oligopeptide ABC transporter permease [K02034]
  YYK_07985: dipeptide/oligopeptide/nickel ABC transporter ATPase [K02031]
  YYK_07980: oligopeptide ABC transporter ATPase [K02032]
  YYK_05205: tagatose 1,6-diphosphate aldolase [K01635; EC 4.1.2.40]
  YYK_04240: tagatose 1,6-diphosphate aldolase [K01635; EC 4.1.2.40]
  YYK_08700: hypothetical protein [K03217]
  YYK_07305: preprotein translocase subunit YidC [K03217]
  secE (YYK_08545): preprotein translocase subunit SecE [K03073]
  secG (YYK_05835): preprotein translocase subunit SecG [K03075]
  secY (YYK_00430): preprotein translocase subunit SecY [K03076]
  YYK_05010: preprotein translocase subunit YajC [K03210]
  YYK_08455: preprotein translocase subunit [K03210]
  YYK_07745: preprotein translocase subunit SecA [K03070; EC 7.4.2.8]
  YYK_04895: signal recognition particle-docking protein FtsY [K03110]
  YYK_03865: signal recognition particle protein [K03106; EC 3.6.5.4]
  YYK_01050: Transcriptional activator [K20391]
  YYK_03950: hypothetical protein [K20489]

The pathway described above: Quorum sensing - Streptococcus suis S735 (serotype 2)
KEGG pathway sup02024
Class: Cellular Processes > Cellular community - prokaryotes

Quorum sensing (QS) is a regulatory system that allows bacteria to share information about cell density and adjust gene expression accordingly. All QS bacteria produce and release chemical signal molecules called autoinducers (AIs) that increase in concentration as a function of cell density. The most commonly studied AIs belong to one of the following three categories: acylated homoserine lactones, also referred to as AI-1, used by Gram-negative bacteria; peptide signals, used by Gram-positive bacteria; and AI-2, used by both Gram-negative and Gram-positive bacteria. QS can be divided into at least 4 steps: production of AIs by the bacterial cell; release of AIs, either actively or passively, into the surrounding environment; recognition of AIs by specific receptors; and leading to changes in gene regulation once they exceed a threshold concentration. The processes controlled by QS include virulence, competence, conjugation, antibiotic production, motility, sporulation, and biofilm formation.
